Pathway: Metabolic pathways - Acetobacter vaccinii (part 3 of 4)
KEGG pathway acek01100
Organism: Acetobacter vaccinii (Prokaryotes > Bacteria > Alphaproteobacteria > Acetobacter)
Derived from the reference map by orthology, which does not show that the pathway is active here.
Only part of this genome's gene assignments is listed here.

C1-unit interconversion, prokaryotes (module M00140, partly present)
(2) 5,10-Methylenetetrahydrofolate <=> 5,10-Methenyltetrahydrofolate. 5,10-Methylenetetrahydrofolate + NADP+ <=> 5,10-Methenyltetrahydrofolate + NADPH (R01220, EC 1.5.1.5). Catalysed by methylenetetrahydrofolate dehydrogenase (NADP+) / methenyltetrahydrofolate cyclohydrolase: folD (FLP30_07150), folD (FLP30_07285).
(3) 5,10-Methenyltetrahydrofolate <=> 10-Formyltetrahydrofolate. 5,10-Methenyltetrahydrofolate + H2O <=> 10-Formyltetrahydrofolate + H+ (R01655, EC 3.5.4.9). Catalysed by methylenetetrahydrofolate dehydrogenase (NADP+) / methenyltetrahydrofolate cyclohydrolase: folD.
(4) 10-Formyltetrahydrofolate <=> Tetrahydrofolate. Reaction R00943.

Assimilatory sulfate reduction, sulfate => H2S (module M00176, partly present)
(1) Sulfate <=> Adenylyl sulfate. ATP + Sulfate <=> Diphosphate + Adenylyl sulfate (R00529, EC 2.7.7.4). Catalysed by bifunctional enzyme CysN/CysC: cysC (FLP30_12045); sulfate adenylyltransferase subunit 2: FLP30_12050.
(2) Adenylyl sulfate <=> 3'-Phosphoadenylyl sulfate. ATP + Adenylyl sulfate <=> ADP + 3'-Phosphoadenylyl sulfate (R00509, EC 2.7.1.25). Catalysed by bifunctional enzyme CysN/CysC: cysC.
(3) 3'-Phosphoadenylyl sulfate <=> Sulfite. Thioredoxin + 3'-Phosphoadenylyl sulfate <=> Thioredoxin disulfide + Sulfite + Adenosine 3',5'-bisphosphate (R02021, EC 1.8.4.8). Catalysed by phosphoadenosine phosphosulfate reductase: FLP30_12055.
(4) Sulfite <=> Hydrogen sulfide. Reaction R00858 or R00859.

Isoleucine biosynthesis, pyruvate => 2-oxobutanoate (module M00535, partly present)
(1) Pyruvate <=> (R)-2-Methylmalate. Reaction R07399.
(2) (R)-2-Methylmalate <=> 2-Methylmaleate. (R)-2-Methylmalate <=> 2-Methylmaleate + H2O (R03896, EC 4.2.1.35). Catalysed by 3-isopropylmalate/(R)-2-methylmalate dehydratase large subunit: leuC; 3-isopropylmalate/(R)-2-methylmalate dehydratase small subunit: leuD.
(3) 2-Methylmaleate <=> D-erythro-3-Methylmalate. 2-Methylmaleate + H2O <=> D-erythro-3-Methylmalate (R03898, EC 4.2.1.35). Catalysed by 3-isopropylmalate/(R)-2-methylmalate dehydratase large subunit: leuC; 3-isopropylmalate/(R)-2-methylmalate dehydratase small subunit: leuD.
(4) D-erythro-3-Methylmalate <=> 2-Oxobutanoate. 2-Oxobutanoate + CO2 + NADH + H+ <=> D-erythro-3-Methylmalate + NAD+ (R00994, EC 1.1.1.85). Catalysed by 3-isopropylmalate dehydrogenase: leuB.

Glycine cleavage system (module M00621, partly present)
(1) Glycine + Lipoylprotein <=> [Protein]-S8-aminomethyldihydrolipoyllysine + CO2 (R03425, EC 1.4.4.2). Catalysed by glycine cleavage system P protein (glycine dehydrogenase): gcvP (FLP30_05005).
(2) [Protein]-S8-aminomethyldihydrolipoyllysine + Tetrahydrofolate <=> Dihydrolipoylprotein + 5,10-Methylenetetrahydrofolate + Ammonia (R04125, EC 2.1.2.10). Catalysed by glycine cleavage system T protein (aminomethyltransferase): gcvT (FLP30_05015).
(3) Dihydrolipoylprotein <=> Lipoylprotein. Reaction R03815.
(4) From the substrate of step 2: Glycine + Tetrahydrofolate <=> Ammonia + 5,10-Methylenetetrahydrofolate. Glycine + Tetrahydrofolate + NAD+ <=> 5,10-Methylenetetrahydrofolate + Ammonia + CO2 + NADH + H+ (R01221, EC 1.4.1.27). Catalysed by glycine cleavage system P protein (glycine dehydrogenase): gcvP; glycine cleavage system T protein (aminomethyltransferase): gcvT; glycine cleavage system H protein: gcvH (FLP30_05010).

Thiamine biosynthesis, archaea, AIR (+ NAD+) => TMP/TPP (module M00896, partly present)
(1) Glycine + NAD+ <=> ADP-5-ethyl-4-methylthiazole-2-carboxylate. Reaction R12026.
(2) ADP-5-ethyl-4-methylthiazole-2-carboxylate <=> 2-(2-Carboxy-4-methylthiazol-5-yl)ethyl phosphate. Reaction R10711.
(3) New starting compound: Aminoimidazole ribotide <=> 4-Amino-2-methyl-5-(phosphooxymethyl)pyrimidine. Aminoimidazole ribotide + S-Adenosyl-L-methionine <=> 4-Amino-2-methyl-5-(phosphooxymethyl)pyrimidine + 5'-Deoxyadenosine + L-Methionine + Formate + CO (R03472, EC 4.1.99.17). Catalysed by phosphomethylpyrimidine synthase: thiC (FLP30_05385).
(4) 4-Amino-2-methyl-5-(phosphooxymethyl)pyrimidine <=> 4-Amino-5-hydroxymethyl-2-methylpyrimidine diphosphate. ATP + 4-Amino-2-methyl-5-(phosphooxymethyl)pyrimidine <=> ADP + 4-Amino-5-hydroxymethyl-2-methylpyrimidine diphosphate (R04509, EC 2.7.4.7). Catalysed by hydroxymethylpyrimidine/phosphomethylpyrimidine kinase: thiD (FLP30_04805).
(5) 4-Amino-5-hydroxymethyl-2-methylpyrimidine diphosphate + 2-(2-Carboxy-4-methylthiazol-5-yl)ethyl phosphate <=> Thiamin monophosphate. Reaction R10712.
(6) Thiamin monophosphate <=> Thiamin diphosphate. ATP + Thiamin monophosphate <=> ADP + Thiamin diphosphate (R00617, EC 2.7.4.16). Catalysed by thiamine-monophosphate kinase: thiL (FLP30_11600).

Serine biosynthesis, glycerate-3P => serine (module M00020, partly present)
(1) 3-Phospho-D-glycerate <=> 3-Phosphonooxypyruvate. 3-Phospho-D-glycerate + NAD+ <=> 3-Phosphonooxypyruvate + NADH + H+ (R01513, EC 1.1.1.95). Catalysed by D-3-phosphoglycerate dehydrogenase / 2-oxoglutarate reductase: serA (FLP30_11905).
(2) 3-Phosphonooxypyruvate <=> O-Phospho-L-serine. Reaction R04173.
(3) O-Phospho-L-serine <=> L-Serine. O-Phospho-L-serine + H2O <=> L-Serine + Orthophosphate (R00582, EC 3.1.3.3). Catalysed by phosphoserine phosphatase: serB (FLP30_08250).

Polyamine biosynthesis, arginine => agmatine => putrescine => spermidine (module M00133, partly present)
(1) L-Arginine <=> Agmatine. Reaction R00566.
(2) Agmatine <=> Putrescine. Reaction R01157.
(3) New starting compound: S-Adenosyl-L-methionine <=> S-Adenosylmethioninamine. S-Adenosyl-L-methionine + H+ <=> S-Adenosylmethioninamine + CO2 (R00178, EC 4.1.1.50). Catalysed by S-adenosylmethionine decarboxylase: speD (FLP30_05025).
(4) S-Adenosylmethioninamine + Putrescine <=> Spermidine. S-Adenosylmethioninamine + Putrescine <=> 5'-Methylthioadenosine + Spermidine (R01920, EC 2.5.1.16). Catalysed by spermidine synthase: speE (FLP30_05020).

Further reactions
  Acetyl-CoA <=> Malonyl-CoA. ATP + Acetyl-CoA + HCO3- <=> ADP + Orthophosphate + Malonyl-CoA (R00742, EC 6.4.1.2). Catalysed by acetyl-CoA carboxylase, biotin carboxylase subunit: accC (FLP30_05395); acetyl-CoA carboxylase carboxyl transferase subunit beta: FLP30_04835; acetyl-CoA carboxylase biotin carboxyl carrier protein: accB (FLP30_05400).
  Pyruvate <=> Phosphoenolpyruvate. ATP + Pyruvate + Orthophosphate <=> AMP + Phosphoenolpyruvate + Diphosphate (R00206, EC 2.7.9.1). Catalysed by pyruvate, orthophosphate dikinase: FLP30_08350.
  2-Oxoglutarate <=> L-Glutamate. L-Glutamate + NADP+ + H2O <=> 2-Oxoglutarate + Ammonia + NADPH + H+ (R00248, EC 1.4.1.13). Catalysed by glutamate synthase (NADPH) large chain: gltB (FLP30_07980); glutamate synthase (NADPH) small chain: FLP30_07975.
  D-Erythrose 4-phosphate + Glycerone phosphate <=> Sedoheptulose 1,7-bisphosphate. Sedoheptulose 1,7-bisphosphate <=> Glycerone phosphate + D-Erythrose 4-phosphate (R01829, EC 4.1.2.13). Catalysed by fructose-bisphosphate aldolase, class I: FLP30_02545.
  Sedoheptulose 1,7-bisphosphate <=> Sedoheptulose 7-phosphate. Sedoheptulose 1,7-bisphosphate + H2O <=> Sedoheptulose 7-phosphate + Orthophosphate (R01845, EC 3.1.3.11, 3.1.3.37). Catalysed by fructose-1,6-bisphosphatase II / sedoheptulose-1,7-bisphosphatase: glpX.
  D-Ribose 5-phosphate <=> D-Ribulose 5-phosphate (R01056, EC 5.3.1.6). Catalysed by ribose 5-phosphate isomerase A: rpiA (FLP30_06445).
  7,8-Dihydroneopterin <=> 6-(Hydroxymethyl)-7,8-dihydropterin. 7,8-Dihydroneopterin <=> Glycolaldehyde + 6-(Hydroxymethyl)-7,8-dihydropterin (R03504, EC 4.1.2.25). Catalysed by 7,8-dihydroneopterin aldolase/epimerase/oxygenase: folB (FLP30_04000).
  6-(Hydroxymethyl)-7,8-dihydropterin <=> 6-Hydroxymethyl-7,8-dihydropterin diphosphate. ATP + 6-(Hydroxymethyl)-7,8-dihydropterin <=> AMP + 6-Hydroxymethyl-7,8-dihydropterin diphosphate (R03503, EC 2.7.6.3). Catalysed by 2-amino-4-hydroxy-6-hydroxymethyldihydropteridine diphosphokinase: folK (FLP30_01895).
  6-(Hydroxymethyl)-7,8-dihydropterin <=> Dihydropteroate. 6-(Hydroxymethyl)-7,8-dihydropterin + 4-Aminobenzoate <=> Dihydropteroate + H2O (R03066, EC 2.5.1.15). Catalysed by dihydropteroate synthase: folP (FLP30_04795).
  6-Hydroxymethyl-7,8-dihydropterin diphosphate <=> Dihydropteroate. 6-Hydroxymethyl-7,8-dihydropterin diphosphate + 4-Aminobenzoate <=> Diphosphate + Dihydropteroate (R03067, EC 2.5.1.15). Catalysed by dihydropteroate synthase: folP.
  5'-Methylthioadenosine <=> S-Methyl-5-thio-D-ribose 1-phosphate. 5'-Methylthioadenosine + Orthophosphate <=> Adenine + S-Methyl-5-thio-D-ribose 1-phosphate (R01402, EC 2.4.2.28). Catalysed by purine-nucleoside/S-methyl-5'-thioadenosine phosphorylase / adenosine deaminase: pgeF (FLP30_06510).
  S-Methyl-5-thio-D-ribose 1-phosphate <=> S-Methyl-5-thio-D-ribulose 1-phosphate (R04420, EC 5.3.1.23). Catalysed by methylthioribose-1-phosphate isomerase: mtnA (FLP30_02635).
  2,3-Diketo-5-methylthiopentyl-1-phosphate <=> 1,2-Dihydroxy-5-(methylthio)pent-1-en-3-one. 2,3-Diketo-5-methylthiopentyl-1-phosphate + H2O <=> 1,2-Dihydroxy-5-(methylthio)pent-1-en-3-one + Orthophosphate (R07395, EC 3.1.3.77). Catalysed by enolase-phosphatase E1: mtnC (FLP30_01440).
  Cobalt-sirohydrochlorin <=> Cobalt-factor III. Cobalt-sirohydrochlorin + S-Adenosyl-L-methionine <=> Cobalt-factor III + S-Adenosyl-L-homocysteine (R05808, EC 2.1.1.151). Catalysed by precorrin-2/cobalt-factor-2 C20-methyltransferase: FLP30_11360.
  Cobalt-factor III <=> Cobalt-precorrin 4. S-Adenosyl-L-methionine + Cobalt-factor III + Reduced acceptor <=> S-Adenosyl-L-homocysteine + Cobalt-precorrin 4 + Acceptor (R11580, EC 2.1.1.272). Catalysed by precorrin-3B C17-methyltransferase / cobalt-factor III methyltransferase: cobJ (FLP30_11355).
  Cobalt-precorrin 4 <=> Cobalt-precorrin 5A. Cobalt-precorrin 4 + S-Adenosyl-L-methionine <=> Cobalt-precorrin 5A + S-Adenosyl-L-homocysteine (R05810, EC 2.1.1.271). Catalysed by precorrin-4/cobalt-precorrin-4 C11-methyltransferase: cobM (FLP30_11335).
  Cobalt-dihydro-precorrin 6 <=> Cobalt-precorrin 7. Cobalt-dihydro-precorrin 6 + S-Adenosyl-L-methionine <=> Cobalt-precorrin 7 + S-Adenosyl-L-homocysteine + CO2 (R07774, EC 2.1.1.196). Catalysed by precorrin-6B C5,15-methyltransferase / cobalt-precorrin-6B C5,C15-methyltransferase: cbiE (FLP30_11345).
  Cobalt-precorrin 7 <=> Cobalt-precorrin 8. Cobalt-precorrin 7 + S-Adenosyl-L-methionine <=> Cobalt-precorrin 8 + S-Adenosyl-L-homocysteine (R07775, EC 2.1.1.289). Catalysed by precorrin-6B C5,15-methyltransferase / cobalt-precorrin-6B C5,C15-methyltransferase: cbiE.
  Cobyrinate <=> Cob(II)yrinate a,c diamide. Cobyrinate + 2 L-Glutamine + 2 ATP + 2 H2O <=> Cob(II)yrinate a,c diamide + 2 L-Glutamate + 2 ADP + 2 Orthophosphate (R05815, EC 6.3.5.11). Catalysed by cobyrinic acid a,c-diamide synthase: FLP30_11470.
  5-Aminopentanoate <=> 5-Oxopentanoate. 5-Aminopentanoate + 2-Oxoglutarate <=> 5-Oxopentanoate + L-Glutamate (R02274, EC 2.6.1.48). Catalysed by 4-aminobutyrate aminotransferase / (S)-3-amino-2-methylpropionate transaminase / 5-aminovalerate transaminase: gabT.
  5-Oxopentanoate <=> Glutarate. 5-Oxopentanoate + NAD+ + H2O <=> Glutarate + NADH + H+ (R02401, EC 1.2.1.20). Catalysed by succinate-semialdehyde dehydrogenase / glutarate-semialdehyde dehydrogenase: FLP30_03060, FLP30_05570, FLP30_06835, FLP30_11530, FLP30_11635.
  Precorrin 2 <=> Precorrin 3A. S-Adenosyl-L-methionine + Precorrin 2 <=> S-Adenosyl-L-homocysteine + Precorrin 3A + H+ (R03948, EC 2.1.1.130). Catalysed by precorrin-2/cobalt-factor-2 C20-methyltransferase: FLP30_11360.
  Precorrin 3B <=> Precorrin 4. S-Adenosyl-L-methionine + Precorrin 3B <=> S-Adenosyl-L-homocysteine + Precorrin 4 (R05180, EC 2.1.1.131). Catalysed by precorrin-3B C17-methyltransferase / cobalt-factor III methyltransferase: cobJ.
  Precorrin 4 <=> Precorrin 5. S-Adenosyl-L-methionine + Precorrin 4 <=> S-Adenosyl-L-homocysteine + Precorrin 5 (R05181, EC 2.1.1.133). Catalysed by precorrin-4/cobalt-precorrin-4 C11-methyltransferase: cobM.
  Precorrin 6Y <=> Precorrin 8X. 2 S-Adenosyl-L-methionine + Precorrin 6Y <=> 2 S-Adenosyl-L-homocysteine + Precorrin 8X + CO2 (R05149, EC 2.1.1.132). Catalysed by precorrin-6B C5,15-methyltransferase / cobalt-precorrin-6B C5,C15-methyltransferase: cbiE.
  Hydrogenobyrinate <=> Hydrogenobyrinate a,c diamide. Hydrogenobyrinate + 2 L-Glutamine + 2 ATP + 2 H2O <=> Hydrogenobyrinate a,c diamide + 2 Orthophosphate + 2 L-Glutamate + 2 ADP (R05224, EC 6.3.5.9). Catalysed by cobyrinic acid a,c-diamide synthase: FLP30_11470.
  Hydrogenobyrinate a,c diamide <=> Cob(II)yrinate a,c diamide. Hydrogenobyrinate a,c diamide + Cobalt ion + ATP + H2O <=> Cob(II)yrinate a,c diamide + Orthophosphate + ADP + H+ (R05227, EC 6.6.1.2). Catalysed by cobaltochelatase CobN: cobN (FLP30_11375).
  Hydroxypyruvate <=> D-Glycerate. D-Glycerate + NAD+ <=> Hydroxypyruvate + NADH + H+ (R01388, EC 1.1.1.81). Catalysed by glyoxylate/hydroxypyruvate reductase: FLP30_02090.
  D-Glycerate <=> 2-Phospho-D-glycerate. D-Glycerate + ATP <=> 2-Phospho-D-glycerate + ADP (R08572, EC 2.7.1.165). Catalysed by glycerate 2-kinase: FLP30_09310.
  UDP-N-acetyl-alpha-D-glucosamine <=> UDP-3-O-(3-hydroxytetradecanoyl)-N-acetylglucosamine. (3R)-3-Hydroxytetradecanoyl-[acyl-carrier protein] + UDP-N-acetyl-alpha-D-glucosamine <=> Acyl-carrier protein + UDP-3-O-(3-hydroxytetradecanoyl)-N-acetylglucosamine (R04567, EC 2.3.1.129). Catalysed by UDP-N-acetylglucosamine acyltransferase: lpxA (FLP30_01810).
  UDP-3-O-(3-hydroxytetradecanoyl)-D-glucosamine <=> UDP-2,3-bis(3-hydroxytetradecanoyl)glucosamine. UDP-3-O-(3-hydroxytetradecanoyl)-D-glucosamine + (3R)-3-Hydroxytetradecanoyl-[acyl-carrier protein] <=> UDP-2,3-bis(3-hydroxytetradecanoyl)glucosamine + Acyl-carrier protein (R04550, EC 2.3.1.191). Catalysed by UDP-3-O-[3-hydroxymyristoyl] glucosamine N-acyltransferase: lpxD (FLP30_01820).
  UDP-2,3-bis(3-hydroxytetradecanoyl)glucosamine + Lipid X <=> Lipid A disaccharide. UDP-2,3-bis(3-hydroxytetradecanoyl)glucosamine + Lipid X <=> UDP + Lipid A disaccharide (R04606, EC 2.4.1.182). Catalysed by lipid-A-disaccharide synthase: lpxB (FLP30_09920).
  Lipid A disaccharide <=> 2,3,2'3'-Tetrakis(3-hydroxytetradecanoyl)-D-glucosaminyl-1,6-beta-D-glucosamine 1,4'-bisphosphate. ATP + Lipid A disaccharide <=> ADP + 2,3,2'3'-Tetrakis(3-hydroxytetradecanoyl)-D-glucosaminyl-1,6-beta-D-glucosamine 1,4'-bisphosphate (R04657, EC 2.7.1.130). Catalysed by tetraacyldisaccharide 4'-kinase: lpxK (FLP30_12005).
  Coproporphyrinogen III <=> Protoporphyrinogen IX. Coproporphyrinogen III + 2 S-Adenosyl-L-methionine <=> Protoporphyrinogen IX + 2 CO2 + 2 L-Methionine + 2 5'-Deoxyadenosine (R06895, EC 1.3.98.3). Catalysed by oxygen-independent coproporphyrinogen III oxidase: hemN (FLP30_04550).
  Protoporphyrinogen IX <=> Protoporphyrin. Protoporphyrinogen IX + 3 Acceptor <=> Protoporphyrin + 3 Reduced acceptor (R12605, EC 1.3.99.-). Catalysed by protoporphyrinogen IX oxidase: hemJ (FLP30_04880).
  Glycolate + Oxygen <=> Glyoxylate + Hydrogen peroxide (R00475, EC 1.1.3.15). Catalysed by glycolate dehydrogenase FAD-linked subunit: FLP30_07465; glycolate dehydrogenase iron-sulfur subunit: glcF (FLP30_07475).
  Hydroxypyruvate <=> D-Glycerate. D-Glycerate + NADP+ <=> Hydroxypyruvate + NADPH + H+ (R01392, EC 1.1.1.79, 1.1.1.81). Catalysed by glyoxylate/hydroxypyruvate reductase: FLP30_02090.
  Guanosine <=> alpha-D-Ribose 1-phosphate. Guanosine + Orthophosphate <=> Guanine + alpha-D-Ribose 1-phosphate (R02147, EC 2.4.2.1). Catalysed by purine-nucleoside/S-methyl-5'-thioadenosine phosphorylase / adenosine deaminase: pgeF.
  4-Hydroxybenzoate + all-trans-Polyprenyl diphosphate <=> 4-Hydroxy-3-polyprenylbenzoate. all-trans-Polyprenyl diphosphate + 4-Hydroxybenzoate <=> 4-Hydroxy-3-polyprenylbenzoate + Diphosphate (R05000, EC 2.5.1.39). Catalysed by 4-hydroxybenzoate polyprenyltransferase: ubiA (FLP30_09985).
  2-Polyprenyl-6-hydroxyphenol <=> 2-Polyprenyl-6-methoxyphenol. 2-Polyprenyl-6-hydroxyphenol + S-Adenosyl-L-methionine <=> 2-Polyprenyl-6-methoxyphenol + S-Adenosyl-L-homocysteine (R08769, EC 2.1.1.222). Catalysed by 2-polyprenyl-6-hydroxyphenyl methylase / 3-demethylubiquinone-9 3-methyltransferase: ubiG (FLP30_12220).
  3-Demethylubiquinol <=> Ubiquinol. S-Adenosyl-L-methionine + 3-Demethylubiquinol <=> S-Adenosyl-L-homocysteine + Ubiquinol (R12657, EC 2.1.1.64). Catalysed by 2-polyprenyl-6-hydroxyphenyl methylase / 3-demethylubiquinone-9 3-methyltransferase: ubiG.
  Glycine <=> Iminoglycine. Glycine + Oxygen <=> Iminoglycine + Hydrogen peroxide (R07463, EC 1.4.3.19). Catalysed by glycine oxidase: thiO (FLP30_12340).
  D-Mannose 6-phosphate <=> D-Mannose 1-phosphate (R01818, EC 5.4.2.8). Catalysed by phosphomannomutase: FLP30_12250.
  Oxaloacetate <=> L-Aspartate. L-Aspartate + 2-Oxoglutarate <=> Oxaloacetate + L-Glutamate (R00355, EC 2.6.1.1). Catalysed by aspartate aminotransferase: FLP30_08120, FLP30_08125.
  N-Acetyl-L-citrulline <=> L-Citrulline. N-Acetyl-L-citrulline + H2O <=> Acetate + L-Citrulline (R09107, EC 3.5.1.16). Catalysed by acetylornithine deacetylase: argE.
  Anthraniloyl-CoA <=> 2-Methylquinolin-4-ol. Anthraniloyl-CoA + 2 Malonyl-CoA <=> 2-Methylquinolin-4-ol + 3 CO2 + 3 CoA (R12049, EC 2.3.1.-). Catalysed by acyl carrier protein: FLP30_11975.
  Indoleglycerol phosphate <=> Indole. Indoleglycerol phosphate <=> Indole + D-Glyceraldehyde 3-phosphate (R02340, EC 4.2.1.20). Catalysed by tryptophan synthase alpha chain: FLP30_02355; tryptophan synthase beta chain: trpB.
  3-Methyl-2-oxobutanoic acid <=> 2-Dehydropantoate. 5,10-Methylenetetrahydrofolate + 3-Methyl-2-oxobutanoic acid + H2O <=> Tetrahydrofolate + 2-Dehydropantoate (R01226, EC 2.1.2.11). Catalysed by 3-methyl-2-oxobutanoate hydroxymethyltransferase: panB (FLP30_01085).
  Acetate <=> Acetyl-CoA. ATP + Acetate + CoA <=> AMP + Diphosphate + Acetyl-CoA (R00235, EC 6.2.1.1). Catalysed by acetyl-CoA synthetase: acs (FLP30_01565), acs (FLP30_07400).
  D-Glucose 1-phosphate <=> UDP-glucose. UTP + D-Glucose 1-phosphate <=> Diphosphate + UDP-glucose (R00289, EC 2.7.7.9). Catalysed by UTP--glucose-1-phosphate uridylyltransferase: galU (FLP30_12255).
  5,10-Methylenetetrahydrofolate <=> 5-Methyltetrahydrofolate. 5-Methyltetrahydrofolate + NAD+ <=> 5,10-Methylenetetrahydrofolate + NADH + H+ (R07168, EC 1.5.1.54). Catalysed by methylenetetrahydrofolate reductase (NADH): metF (FLP30_06295).
  O-Phospho-4-hydroxy-L-threonine <=> 2-Amino-3-oxo-4-phosphonooxybutyrate. O-Phospho-4-hydroxy-L-threonine + NAD+ <=> 2-Amino-3-oxo-4-phosphonooxybutyrate + NADH + H+ (R05681, EC 1.1.1.262). Catalysed by 4-hydroxythreonine-4-phosphate dehydrogenase: pdxA (FLP30_07775).
  2-Amino-3-oxo-4-phosphonooxybutyrate <=> 3-Amino-2-oxopropyl phosphate. 2-Amino-3-oxo-4-phosphonooxybutyrate <=> 3-Amino-2-oxopropyl phosphate + CO2 (R07406, EC 1.1.1.262). Catalysed by 4-hydroxythreonine-4-phosphate dehydrogenase: pdxA.
  Pyridoxine phosphate <=> Pyridoxal phosphate. Pyridoxine phosphate + Oxygen <=> Hydrogen peroxide + Pyridoxal phosphate (R00278, EC 1.4.3.5). Catalysed by pyridoxamine 5'-phosphate oxidase: pdxH (FLP30_12100).
  5-Aminopentanal <=> 5-Aminopentanoate. 5-Aminopentanal + NAD+ + H2O <=> 5-Aminopentanoate + NADH + H+ (R12215, EC 1.2.1.19). Catalysed by aminobutyraldehyde dehydrogenase: FLP30_06690.
  Adenosine <=> Inosine. Adenosine + H2O <=> Inosine + Ammonia (R01560, EC 3.5.4.4). Catalysed by purine-nucleoside/S-methyl-5'-thioadenosine phosphorylase / adenosine deaminase: pgeF.
  Inosine <=> Hypoxanthine. Inosine + Orthophosphate <=> Hypoxanthine + alpha-D-Ribose 1-phosphate (R01863, EC 2.4.2.1). Catalysed by purine-nucleoside/S-methyl-5'-thioadenosine phosphorylase / adenosine deaminase: pgeF.
  Carbamoyl phosphate <=> N-Carbamoyl-L-aspartate. Carbamoyl phosphate + L-Aspartate <=> Orthophosphate + N-Carbamoyl-L-aspartate (R01397, EC 2.1.3.2). Catalysed by aspartate carbamoyltransferase catalytic subunit: FLP30_01340.
  N-Carbamoyl-L-aspartate <=> (S)-Dihydroorotate. (S)-Dihydroorotate + H2O <=> N-Carbamoyl-L-aspartate (R01993, EC 3.5.2.3). Catalysed by dihydroorotase: FLP30_01345.
  Orotidine 5'-phosphate <=> UMP. Orotidine 5'-phosphate <=> UMP + CO2 (R00965, EC 4.1.1.23). Catalysed by orotidine-5'-phosphate decarboxylase: pyrF (FLP30_07790).
  L-Threonine <=> 2-Oxobutanoate. L-Threonine <=> 2-Oxobutanoate + Ammonia (R00996, EC 4.3.1.19). Catalysed by threonine dehydratase: FLP30_00230.
  (Gal)1 (GlcNAc)2 (S)1 <=> (Gal)1 (GlcNAc)1 (S)1. G13074 + H2O <=> G01391 + N-Acetyl-D-glucosamine (R07809, EC 3.2.1.52). Catalysed by hexosaminidase: FLP30_02240.
  (Gal)1 (GlcNAc)2 (S)2 <=> (Gal)1 (GlcNAc)1 (S)1. G13073 + H2O <=> G01391 + N-Acetyl-D-glucosamine 6-sulfate (R07810, EC 3.2.1.52). Catalysed by hexosaminidase: FLP30_02240.
  7,8-Dihydroneopterin 3'-triphosphate <=> 6-Pyruvoyltetrahydropterin. 7,8-Dihydroneopterin 3'-triphosphate <=> 6-Pyruvoyltetrahydropterin + Triphosphate (R04286, EC 4.2.3.12). Catalysed by 6-pyruvoyltetrahydropterin/6-carboxytetrahydropterin synthase: FLP30_12080.
  dTMP <=> dTDP. ATP + dTMP <=> ADP + dTDP (R02094, EC 2.7.4.9). Catalysed by dTMP kinase: tmk (FLP30_12130).
  L-Tyrosine <=> 3-(4-Hydroxyphenyl)pyruvate. L-Tyrosine + 2-Oxoglutarate <=> 3-(4-Hydroxyphenyl)pyruvate + L-Glutamate (R00734, EC 2.6.1.1, 2.6.1.9). Catalysed by aspartate aminotransferase: FLP30_08120, FLP30_08125; histidinol-phosphate aminotransferase: FLP30_07675.
  L-Aspartate <=> beta-Alanine. L-Aspartate <=> beta-Alanine + CO2 (R00489, EC 4.1.1.15). Catalysed by glutamate decarboxylase: FLP30_01645.
  (R)-Pantoate + beta-Alanine <=> Pantothenate. ATP + (R)-Pantoate + beta-Alanine <=> AMP + Diphosphate + Pantothenate (R02473, EC 6.3.2.1). Catalysed by pantoate--beta-alanine ligase: FLP30_08145.
  Reduced FMN <=> FMN. Reduced FMN + NAD+ <=> FMN + NADH + H+ (R05705, EC 1.5.1.36). Catalysed by flavin reductase (NADH): FLP30_06635.
  Uracil <=> (Z)-3-Ureidoacrylate peracid. Uracil + Reduced FMN + Oxygen <=> (Z)-3-Ureidoacrylate peracid + FMN (R09936, EC 1.14.99.46). Catalysed by flavin reductase: FLP30_02830.
  L-Serine <=> Pyruvate. L-Serine <=> Pyruvate + Ammonia (R00220, EC 4.3.1.19). Catalysed by threonine dehydratase: FLP30_00230.
  8-Amino-7-(carboxyamino)nonanoate <=> Dethiobiotin. 8-Amino-7-(carboxyamino)nonanoate + ATP <=> Dethiobiotin + ADP + Orthophosphate (R12934, EC 6.3.3.3). Catalysed by dethiobiotin synthetase: bioD.
  S-Adenosyl-L-homocysteine <=> L-Homocysteine. S-Adenosyl-L-homocysteine + H2O <=> Adenosine + L-Homocysteine (R00192, EC 3.13.2.1). Catalysed by adenosylhomocysteinase: FLP30_01285.
  1D-myo-Inositol 3-phosphate <=> myo-Inositol. 1D-myo-Inositol 3-phosphate + H2O <=> myo-Inositol + Orthophosphate (R01187, EC 3.1.3.25). Catalysed by myo-inositol-1(or 4)-monophosphatase: FLP30_09500.
  D-Arabinose 5-phosphate <=> 3-Deoxy-D-manno-octulosonate 8-phosphate. 3-Deoxy-D-manno-octulosonate 8-phosphate + Orthophosphate <=> Phosphoenolpyruvate + D-Arabinose 5-phosphate + H2O (R03254, EC 2.5.1.55). Catalysed by 2-dehydro-3-deoxyphosphooctonate aldolase (KDO 8-P synthase): kdsA (FLP30_11730).
  UDP-alpha-D-galactose <=> UDP-glucose. UDP-glucose <=> UDP-alpha-D-galactose (R00291, EC 5.1.3.2). Catalysed by UDP-glucose 4-epimerase: galE (FLP30_01060).
  cis,cis-Muconate <=> (S)-5-Oxo-2,5-dihydrofuran-2-acetate (R06989, EC 5.5.1.1). Catalysed by muconate cycloisomerase: FLP30_09690.
  1-Acyl-sn-glycerol 3-phosphate <=> Phosphatidate. Phosphatidate + CoA <=> 1-Acyl-sn-glycerol 3-phosphate + Acyl-CoA (R02241, EC 2.3.1.51). Catalysed by 1-acyl-sn-glycerol-3-phosphate acyltransferase: FLP30_01280.
  4-Amino-5-hydroxymethyl-2-methylpyrimidine <=> 4-Amino-2-methyl-5-(phosphooxymethyl)pyrimidine. ATP + 4-Amino-5-hydroxymethyl-2-methylpyrimidine <=> ADP + 4-Amino-2-methyl-5-(phosphooxymethyl)pyrimidine (R03471, EC 2.7.1.49). Catalysed by hydroxymethylpyrimidine/phosphomethylpyrimidine kinase: thiD.
  Phenylpyruvate <=> L-Phenylalanine. L-Phenylalanine + 2-Oxoglutarate <=> Phenylpyruvate + L-Glutamate (R00694, EC 2.6.1.1, 2.6.1.9). Catalysed by aspartate aminotransferase: FLP30_08120, FLP30_08125; histidinol-phosphate aminotransferase: FLP30_07675.
  Prephenate <=> 3-(4-Hydroxyphenyl)pyruvate. Prephenate + NAD+ <=> 3-(4-Hydroxyphenyl)pyruvate + CO2 + NADH + H+ (R01728, EC 1.3.1.12). Catalysed by cyclohexadieny/prephenate dehydrogenase: FLP30_07035.
  L-Arogenate <=> L-Tyrosine. L-Arogenate + NAD+ <=> L-Tyrosine + CO2 + NADH + H+ (R00732, EC 1.3.1.43). Catalysed by cyclohexadieny/prephenate dehydrogenase: FLP30_07035.
  N-Acylsphingosine <=> Glucosylceramide. UDP-glucose + N-Acylsphingosine <=> UDP + Glucosylceramide (R01497, EC 2.4.1.80). Catalysed by ceramide glucosyltransferase: FLP30_07525.
  Ubiquinone + NADH + H+ => Ubiquinol + NAD+. Ubiquinone + NADH + H+ + 4 H+ <=> Ubiquinol + NAD+ + 4 H+ (R11945, EC 7.1.1.2). Catalysed by NADH-quinone oxidoreductase subunit A: FLP30_10375; NADH-quinone oxidoreductase subunit E: nuoE (FLP30_10395); NADH-quinone oxidoreductase subunit F: nuoF (FLP30_10400); NADH-quinone oxidoreductase subunit H: nuoH (FLP30_10410); NADH-quinone oxidoreductase subunit I: nuoI (FLP30_10415); NADH-quinone oxidoreductase subunit K: nuoK (FLP30_10425); NADH-quinone oxidoreductase subunit L: nuoL (FLP30_10430); NADH-quinone oxidoreductase subunit M: FLP30_01410; NADH-quinone oxidoreductase subunit N: nuoN (FLP30_10435).
  2-Oxoadipate <=> Glutaryl-CoA. 2-Oxoadipate + CoA + NAD+ <=> Glutaryl-CoA + CO2 + NADH + H+ (R01933, EC 1.2.1.-). Catalysed by 2-oxoglutarate dehydrogenase E2 component (dihydrolipoamide succinyltransferase): odhB (FLP30_01310).
  Succinyl-CoA <=> Succinate. Succinyl-CoA + Acetate <=> Acetyl-CoA + Succinate (R10343, EC 2.8.3.18). Catalysed by succinyl-CoA:acetate CoA-transferase: FLP30_09595, FLP30_12465.
  Malonyl-[acyl-carrier protein] + Hexadecanoyl-[acp] <=> 3-Oxostearoyl-[acp]. Hexadecanoyl-[acp] + Malonyl-[acyl-carrier protein] <=> 3-Oxostearoyl-[acp] + Acyl-carrier protein + CO2 (R07762, EC 2.3.1.179). Catalysed by 3-oxoacyl-[acyl-carrier-protein] synthase II: fabF.
  3-Oxostearoyl-[acp] <=> (3R)-3-Hydroxyoctadecanoyl-[acyl-carrier protein]. 3-Oxostearoyl-[acp] + NADPH + H+ <=> (3R)-3-Hydroxyoctadecanoyl-[acyl-carrier protein] + NADP+ (R07763, EC 1.1.1.100). Catalysed by 3-oxoacyl-[acyl-carrier protein] reductase: FLP30_10895.
  (3R)-3-Hydroxyoctadecanoyl-[acyl-carrier protein] <=> (2E)-Octadecenoyl-[acp]. (3R)-3-Hydroxyoctadecanoyl-[acyl-carrier protein] <=> (2E)-Octadecenoyl-[acp] + H2O (R07764, EC 2.3.1.-, 4.2.1.-). Catalysed by 3-hydroxyacyl-[acyl-carrier-protein] dehydratase: fabZ.
  (2E)-Octadecenoyl-[acp] <=> Octadecanoyl-[acyl-carrier protein]. (2E)-Octadecenoyl-[acp] + NADH + H+ <=> Octadecanoyl-[acyl-carrier protein] + NAD+ (R07765, EC 1.3.1.9). Catalysed by enoyl-[acyl-carrier protein] reductase I: fabI.
  Retinol <=> Retinal. Retinol + NAD+ <=> Retinal + NADH + H+ (R02124, EC 1.1.1.1). Catalysed by S-(hydroxymethyl)glutathione dehydrogenase / alcohol dehydrogenase: FLP30_11395; alcohol dehydrogenase, propanol-preferring: FLP30_01070.
  Pantetheine 4'-phosphate <=> Dephospho-CoA. Dephospho-CoA + H2O <=> Pantetheine 4'-phosphate + AMP (R03036, EC 3.6.1.9). Catalysed by nucleoside triphosphate diphosphatase: mazG (FLP30_02280).
  3-Oxopropanoate <=> beta-Alanine. beta-Alanine + 2-Oxoglutarate <=> 3-Oxopropanoate + L-Glutamate (R00908, EC 2.6.1.19). Catalysed by 4-aminobutyrate aminotransferase / (S)-3-amino-2-methylpropionate transaminase / 5-aminovalerate transaminase: gabT.
  Propanoyl-CoA <=> Propanoyl phosphate. Propanoyl-CoA + Orthophosphate <=> Propanoyl phosphate + CoA (R00921, EC 2.3.1.8). Catalysed by phosphate acetyltransferase: FLP30_02710.
  L-Glutamate <=> L-Glutamine. L-Glutamine + H2O <=> L-Glutamate + Ammonia (R00256, EC 3.5.1.2, 6.3.5.5). Catalysed by glutaminase: glsA (FLP30_08715); carbamoyl-phosphate synthase large subunit: carB; carbamoyl-phosphate synthase small subunit: carA; phosphoribosylformylglycinamidine synthase subunit PurQ / glutaminase: purQ.
  2-Oxoglutarate <=> L-Glutamate. 2 L-Glutamate + NADP+ <=> L-Glutamine + 2-Oxoglutarate + NADPH + H+ (R00114, EC 1.4.1.13). Catalysed by glutamate synthase (NADPH) large chain: gltB; glutamate synthase (NADPH) small chain: FLP30_07975.
  L-Glutamate <=> (S)-1-Pyrroline-5-carboxylate. (S)-1-Pyrroline-5-carboxylate + NAD+ + 2 H2O <=> L-Glutamate + NADH + H+ (R00707, EC 1.2.1.88). Catalysed by RHH-type transcriptional regulator, proline utilization regulon repressor / proline dehydrogenase / delta 1-pyrroline-5-carboxylate dehydrogenase: putA.
  Glyoxylate <=> Glycolate. Glycolate + NADP+ <=> Glyoxylate + NADPH + H+ (R00465, EC 1.1.1.79). Catalysed by glyoxylate/hydroxypyruvate reductase: FLP30_02090.
  (4R)-4-Hydroxy-2-oxoglutarate <=> L-erythro-4-Hydroxyglutamate. L-erythro-4-Hydroxyglutamate + 2-Oxoglutarate <=> (4R)-4-Hydroxy-2-oxoglutarate + L-Glutamate (R05052, EC 2.6.1.1). Catalysed by aspartate aminotransferase: FLP30_08120, FLP30_08125.
  L-erythro-4-Hydroxyglutamate <=> L-1-Pyrroline-3-hydroxy-5-carboxylate. L-1-Pyrroline-3-hydroxy-5-carboxylate + NAD+ + 2 H2O <=> L-erythro-4-Hydroxyglutamate + NADH + H+ (R04444, EC 1.2.1.88). Catalysed by RHH-type transcriptional regulator, proline utilization regulon repressor / proline dehydrogenase / delta 1-pyrroline-5-carboxylate dehydrogenase: putA.
